# Nitrogen cycle - Sporomusa ovata
KEGG pathway sova01310
Organism: Sporomusa ovata (Prokaryotes > Bacteria > other Bacillota > Sporomusa)
Derived from the reference map by orthology, which does not show that the pathway is active here.
Only part of this genome's gene assignments is listed here.
Class: Pathway map

[Dissimilatory nitrate reduction, nitrate => ammonia (module M00530, partly present)]
1) Nitrate => Nitrite. Nitrite + Acceptor + H2O <=> Nitrate + Reduced acceptor (R00798, EC 1.7.99.-). Catalysed by nitrate reductase (cytochrome): napA (SOV_05740). Alternatively: 2 Ferrocytochrome + Nitrate <=> 2 Ferricytochrome + Nitrite + H2O (R03071, EC 1.9.6.1). Catalysed by nitrate reductase (cytochrome): napA.
2) Nitrite => Ammonia. Ammonia + 2 H2O + 6 Ferricytochrome c <=> Nitrite + 6 Ferrocytochrome c + 6 H+ (R05712, EC 1.7.2.2). Catalysed by nitrite reductase (cytochrome c-552): nrfA_1 (SOV_05830), nrfA_2 (SOV_35300), nrfA_3 (SOV_35430); cytochrome c nitrite reductase small subunit: nrfH_1 (SOV_05820), nrfH_2 (SOV_35310), nrfH_3 (SOV_35440).

[Further reactions]
Nitrogen => Ammonia. 16 ATP + Nitrogen + 8 Reduced ferredoxin + 8 H+ + 16 H2O <=> 16 Orthophosphate + 16 ADP + 8 Oxidized ferredoxin + 2 Ammonia + Hydrogen (R05185, EC 1.18.6.1). Catalysed by nitrogenase molybdenum-iron protein alpha chain: nifD_3 (SOV_47680); nitrogenase iron protein NifH: nifH1_1 (SOV_25390), nifH1_2 (SOV_47710); nitrogenase molybdenum-iron protein beta chain: nifK_1 (SOV_47650), nifK_2 (SOV_47670).

[Modules complete in this genome]
Nitrogen fixation, nitrogen => ammonia (M00175)
